# Cardiolipin Biosynthesis CL(10:0/i-14:0/a-17:0/21:0) (SMP0181214, PW182906)

Organism: Homo sapiens
Category: Metabolic

## Description
Cardiolipin (CL) is an important component of the inner mitochondrial membrane where it constitutes about 20% of the total lipid composition. It is essential for the optimal function of numerous enzymes that are involved in mitochondrial energy metabolism (Wikipedia). Cardiolipin biosynthesis occurs mainly in the mitochondria, but there also exists an alternative synthesis route for CDP-diacylglycerol that takes place in the endoplasmic reticulum. This second route may supplement this pathway. All membrane-localized enzymes are coloured dark green in the image. First, dihydroxyacetone phosphate (or glycerone phosphate) from glycolysis is used by the cytosolic enzyme glycerol-3-phosphate dehydrogenase [NAD(+)] to synthesize sn-glycerol 3-phosphate. Second, the mitochondrial outer membrane enzyme glycerol-3-phosphate acyltransferase esterifies an acyl-group to the sn-1 position of sn-glycerol 3-phosphate to form 1-acyl-sn-glycerol 3-phosphate (lysophosphatidic acid or LPA). Third, the enzyme 1-acyl-sn-glycerol-3-phosphate acyltransferase converts LPA into phosphatidic acid (PA or 1,2-diacyl-sn-glycerol 3-phosphate) by esterifying an acyl-group to the sn-2 position of the glycerol backbone. PA is then transferred to the inner mitochondrial membrane to continue cardiolipin synthesis. Fourth, magnesium-dependent phosphatidate cytidylyltransferase catalyzes the conversion of PA into CDP-diacylglycerol. Fifth, CDP-diacylglycerol--glycerol-3-phosphate 3-phosphatidyltransferase synthesizes phosphatidylglycerophosphate (PGP). Sixth, phosphatidylglycerophosphatase and protein-tyrosine phosphatase dephosphorylates PGP to form phosphatidylglycerol (PG). Last, cardiolipin synthase catalyzes the synthesis of cardiolipin by transferring a phosphatidyl group from a second CDP-diacylglycerol to PG. It requires a divalent metal cation cofactor.

## References
PMID 16678169, PMID 21173190, PMID 22409430, PMID 18238778, PMID 16460752, PMID 24549054, PMID 7772607, PMID 14702039, PMID 17974005